Propanoate metabolism in Anaerostipes hadrus
Subsystem of 245018.3 (emmamglass/ProbioticsAndWomensHealth), a genome-scale metabolic model of Anaerostipes hadrus. It holds 11 reactions and 21 genes.
The model file names no subsystems; reactions are grouped by the subsystem or pathway that their identifiers have in BiGG, VMH, KEGG or MetaCyc, so a group may be only a fragment of its pathway.
The model names genes by KEGG entries, such as bprl:CL2_07940. These are probably homologs, not this organism's own genes.

reaction | equation | compartment | EC | gene rule | PMID
ATP:propanoate phosphotransferase | Propionate + ATP <=> Propionyl phosphate + ADP | cytosol | 2.7.2.1, 2.7.2.15 | bprl:CL2_07940 | -
PTAALT-RXN | Propionyl-CoA + Phosphate <=> CoA + Propionyl phosphate | cytosol | 2.3.1.-, 2.3.1.222, 2.3.1.8 | bprl:CL2_07950 | -
Propane-1,3-diol:NAD+ 1-oxidoreductase | Propanal + NADH + H+ <=> Optal + NAD | cytosol | 1.1.1.1, 1.1.1.202 | bce:BC2176 | -
Propane-1,2-diol:NAD+ oxidoreductase | 1,2-Propanediol + NAD <=> L-Lactaldehyde + NADH + H+ | cytosol | 1.1.1.77 | bprl:CL2_05000 | -
Acetoacetyl-CoA:acetate CoA-transferase | Acetate + Acetoacetyl-CoA <=> Acetyl-CoA + Acetoacetate | cytosol | 2.8.3.-, 2.8.3.8 | bprl:CL2_15490 or meg:DKB62_06935 | -
Glycerone-Phosphate Phosphate-Lyase (Methylglyoxal-Forming) | Glycerone-phosphate => Phosphate + 2-Oxopropanal | cytosol | 4.2.3.3 | arf:AR1Y2_2296 or bprl:CL2_07620 | -
Lactoyl-Coa:Propanoate Coa-Transferase | Lactoyl-CoA + Propionate <=> L-Lactate + Propionyl-CoA | cytosol | 2.8.3.-, 2.8.3.1 | bprl:CL2_16170 | -
2-oxobutanoate:ferredoxin 2-oxidoreductase (CoA-propanoylating) | CoA + 2-Oxobutyrate + 2 Oxidizedferredoxin <=> CO2 + H+ + Propionyl-CoA + 2 Reducedferredoxin | cytosol | 1.2.7.1, 1.2.7.2 | bprl:CL2_15590 or bprl:CL2_15580 or bprl:CL2_15570 or cls:CXIVA_20470 | -
2-Oxobutanoate formate lyase | CoA + 2-Oxobutyrate <=> Formate + Propionyl-CoA | cytosol | 2.3.1.-, 2.3.1.54 | bprl:CL2_09780 or ciu:G4D55_04630 or bprl:CL2_07090 or bprl:CL2_31230 or bprl:CL2_15450 | -
2-Hydroxybutyrate:NAD+ oxidoreductase | 2-Hydroxybutyrate + NAD <=> NADH + H+ + 2-Oxobutyrate | cytosol | 1.1.1.27 | bprl:CL2_10700 or bprl:CL2_09070 | -
Lactoyl-CoA hydro-lyase | Lactoyl-CoA <=> H2O + Acrylyl-CoA | cytosol | 4.2.1.54 | meg:DKB62_04100 | -